Pathway: Methane metabolism - Nitratidesulfovibrio vulgaris RCH1
KEGG pathway dvg00680
Organism: Nitratidesulfovibrio vulgaris RCH1 (Prokaryotes > Bacteria > Thermodesulfobacteriota > Nitratidesulfovibrio)
Derived from the reference map by orthology, which does not show that the pathway is active here.
Class: Metabolism > Energy metabolism

## Formaldehyde assimilation, serine pathway (module M00346, partly present)
1. Glycine => L-Serine. 5,10-Methylenetetrahydrofolate + Glycine + H2O <=> Tetrahydrofolate + L-Serine (R00945, EC 2.1.2.1). Catalysed by glycine hydroxymethyltransferase: Deval_1111.
2. L-Serine => Hydroxypyruvate. L-Serine + Glyoxylate <=> Hydroxypyruvate + Glycine (R00588, EC 2.6.1.45). Catalysed by alanine-glyoxylate transaminase / serine-glyoxylate transaminase / serine-pyruvate transaminase: Deval_2883.
3. Hydroxypyruvate => D-Glycerate. D-Glycerate + NAD+ <=> Hydroxypyruvate + NADH + H+ (R01388, EC 1.1.1.29). Catalysed by glycerate dehydrogenase: Deval_1873.
4. D-Glycerate => 2-Phospho-D-glycerate. D-Glycerate + ATP <=> 2-Phospho-D-glycerate + ADP (R08572, EC 2.7.1.165). Catalysed by glycerate 2-kinase: Deval_0706.
5. 2-Phospho-D-glycerate <=> Phosphoenolpyruvate. 2-Phospho-D-glycerate <=> Phosphoenolpyruvate + H2O (R00658, EC 4.2.1.11). Catalysed by enolase 1/2/3: Deval_0292.
6. Phosphoenolpyruvate => Oxaloacetate. Reaction R00345. No gene is listed for this step.
7. Oxaloacetate => (S)-Malate. Reaction R00342. No gene is listed for this step.
8. (S)-Malate => L-Malyl-CoA. Reaction R01256. No gene is listed for this step.
9. L-Malyl-CoA => Glyoxylate. Reaction R00473. No gene is listed for this step.
10. Glyoxylate => Glycine. Reaction R00588 (Deval_2883), as in step 2 of module M00346.

## Formaldehyde assimilation, xylulose monophosphate pathway (module M00344, partly present)
1. Formaldehyde => Glycerone. Reaction R01440. No gene is listed for this step.
2. Glycerone => Glycerone phosphate. Reaction R01011. No gene is listed for this step.
3. Glycerone phosphate <=> D-Fructose 1,6-bisphosphate. D-Fructose 1,6-bisphosphate <=> Glycerone phosphate + D-Glyceraldehyde 3-phosphate (R01068, EC 4.1.2.13). Catalysed by fructose-bisphosphate aldolase, class II: Deval_1992; fructose-bisphosphate aldolase / 2-amino-3,7-dideoxy-D-threo-hept-6-ulosonate synthase: Deval_0421.
4. D-Fructose 1,6-bisphosphate => D-Fructose 6-phosphate. D-Fructose 1,6-bisphosphate + H2O <=> D-Fructose 6-phosphate + Orthophosphate (R00762, EC 3.1.3.11). Catalysed by fructose-1,6-bisphosphatase II: Deval_1755; fructose-1,6-bisphosphatase I: Deval_1464.

## Further reactions
- CO2 => Formylmethanofuran. Formylmethanofuran + 2 Oxidized ferredoxin + H2O <=> Methanofuran + 2 Reduced ferredoxin + CO2 + 2 H+ (R03015, EC 1.2.7.12). Catalysed by formylmethanofuran dehydrogenase subunit E: Deval_0199.
- Coenzyme M 7-mercaptoheptanoylthreonine-phosphate heterodisulfide => Coenzyme B + Coenzyme M. Coenzyme B + Coenzyme M + 2 Oxidized ferredoxin <=> Coenzyme M 7-mercaptoheptanoylthreonine-phosphate heterodisulfide + 2 Reduced ferredoxin + 2 H+ (R11931, EC 1.8.7.3). Catalysed by heterodisulfide reductase subunit A2: Deval_2223; heterodisulfide reductase subunit B2: Deval_2224; heterodisulfide reductase subunit C2: Deval_2225.
- Coenzyme M 7-mercaptoheptanoylthreonine-phosphate heterodisulfide => Coenzyme B + Coenzyme M. Coenzyme B + Coenzyme M + 2 Coenzyme F420 + 2 Reduced ferredoxin + 2 H+ <=> Coenzyme M 7-mercaptoheptanoylthreonine-phosphate heterodisulfide + 2 Reduced coenzyme F420 + 2 Oxidized ferredoxin (R11928, EC 1.8.98.4). Catalysed by heterodisulfide reductase subunit A2: Deval_2223; heterodisulfide reductase subunit B2: Deval_2224; heterodisulfide reductase subunit C2: Deval_2225.
- Coenzyme M 7-mercaptoheptanoylthreonine-phosphate heterodisulfide => Coenzyme B + Coenzyme M. Coenzyme B + Coenzyme M + 2 Reduced ferredoxin + 2 H+ <=> Coenzyme M 7-mercaptoheptanoylthreonine-phosphate heterodisulfide + 2 Oxidized ferredoxin + 2 Hydrogen (R11943, EC 1.8.98.5). Catalysed by heterodisulfide reductase subunit A2: Deval_2223; heterodisulfide reductase subunit B2: Deval_2224; heterodisulfide reductase subunit C2: Deval_2225.
- Coenzyme M 7-mercaptoheptanoylthreonine-phosphate heterodisulfide => Coenzyme B + Coenzyme M. Coenzyme B + Coenzyme M + 2 Reduced ferredoxin + 2 CO2 + 2 H+ <=> Coenzyme M 7-mercaptoheptanoylthreonine-phosphate heterodisulfide + 2 Oxidized ferredoxin + 2 Formate (R11944, EC 1.8.98.6). Catalysed by heterodisulfide reductase subunit A2: Deval_2223; heterodisulfide reductase subunit B2: Deval_2224; heterodisulfide reductase subunit C2: Deval_2225.
- Acetate <=> Acetyl phosphate. ATP + Acetate <=> ADP + Acetyl phosphate (R00315, EC 2.7.2.1). Catalysed by acetate kinase: Deval_2801.
- Acetyl phosphate <=> Acetyl-CoA. Acetyl-CoA + Orthophosphate <=> CoA + Acetyl phosphate (R00230, EC 2.3.1.8). Catalysed by phosphate acetyltransferase: Deval_2800.
- Acetate <=> Acetyl-CoA. ATP + Acetate + CoA <=> AMP + Diphosphate + Acetyl-CoA (R00235, EC 6.2.1.1). Catalysed by acetyl-CoA synthetase: Deval_0689, Deval_2095, Deval_2742.
- D-Fructose 6-phosphate => D-Fructose 1,6-bisphosphate. ATP + D-Fructose 6-phosphate <=> ADP + D-Fructose 1,6-bisphosphate (R00756, EC 2.7.1.11). Catalysed by 6-phosphofructokinase 1: Deval_1913.
- 3-Phospho-D-glycerate => 3-Phosphonooxypyruvate. 3-Phospho-D-glycerate + NAD+ <=> 3-Phosphonooxypyruvate + NADH + H+ (R01513, EC 1.1.1.95). Catalysed by D-3-phosphoglycerate dehydrogenase / 2-oxoglutarate reductase: Deval_0306.
- CO2 <=> CO. CO + H2O + 2 Oxidized ferredoxin <=> CO2 + 2 Reduced ferredoxin + 2 H+ (R07157, EC 1.2.7.4). Catalysed by anaerobic carbon-monoxide dehydrogenase iron sulfur subunit: Deval_2127; anaerobic carbon-monoxide dehydrogenase catalytic subunit: Deval_1949.
- L-Serine => 5,10-Methylenetetrahydromethanopterin. L-Serine + 5,6,7,8-Tetrahydromethanopterin <=> 5,10-Methylenetetrahydromethanopterin + Glycine + H2O (R09099, EC 2.1.2.1). Catalysed by glycine hydroxymethyltransferase: Deval_1111.
- 2-Phospho-D-glycerate <=> 3-Phospho-D-glycerate (R01518, EC 5.4.2.11, 5.4.2.12). Catalysed by 2,3-bisphosphoglycerate-dependent phosphoglycerate mutase: Deval_2711; 2,3-bisphosphoglycerate-independent phosphoglycerate mutase: Deval_1675; 2,3-bisphosphoglycerate-independent phosphoglycerate mutase: Deval_0819.
- CO2 => Formate. Formate + NADP+ <=> CO2 + NADPH + H+ (R00134, EC 1.17.1.10). Catalysed by formate dehydrogenase (NADP+) beta subunit: Deval_1526.
- Formate => CO2. Formate + NAD+ <=> H+ + CO2 + NADH (R00519, EC 1.17.1.9). Catalysed by formate dehydrogenase major subunit: Deval_0538, Deval_0539, Deval_2288, Deval_2598; formate dehydrogenase iron-sulfur subunit: Deval_0540, Deval_2287, Deval_2597, Deval_0493.
- Formylmethanofuran => Formate. Formylmethanofuran + H2O <=> Formate + Methanofuran (R08060, EC 1.2.7.12). Catalysed by formylmethanofuran dehydrogenase subunit E: Deval_0199.
- Pyruvate => Phosphoenolpyruvate. ATP + Pyruvate + H2O <=> AMP + Phosphoenolpyruvate + Orthophosphate (R00199, EC 2.7.9.2). Catalysed by pyruvate, water dikinase: Deval_2970, Deval_0177, Deval_0220, Deval_2993, Deval_2530, Deval_1472.
